One subsystem of AGORA2 Streptococcus pneumoniae 1974M1 LZD, a genome-scale metabolic model of Streptococcus pneumoniae 1974M1 LZD, version 2.01: 51 reactions and 18 genes.

1. CDP-glycerol polyglycerophosphate glycerophosphotransferase
   N-Acetyl-beta-D-mannosaminyl-1,4-N-acetyl-D- glucosaminyldiphosphoundecaprenol + 45 CDPglycerol <-> 45 CMP + 45 H+ + Prenol-45n teichoic acid  (cytosol)
   MetaNetX MNXR28650

2. D-alanine-polyphosphoribitol ligase
   45 D-alanine + 45 ATP + Prenol-45n teichoic acid -> 45 AMP + 45 H2O + 45 Diphosphate + Prenol-45n teichoic acid-alanine substituted  (cytosol)
   Genes: KQW_RS0100450 and KQW_RS0100465 and KQW_RS0100460 and KQW_RS0100455
   MetaNetX MNXR28649

3. Teichoic acid D-alanine substituted export
   Peptidoglycan polymer (n-1 subunits) + Prenol-45n teichoic acid-alanine substituted <-> glycerol teichoic acid (n=45), linked, D-ala substituted + Undecaprenyl phosphate  (cytosol)
   MetaNetX MNXR28654

4. UDP-N-acetylglucosamine:undecaprenylphosphate N-acetylglucosamine -1-phosphate transferase, EC 2.7.8.33
   UDP-N-acetyl-alpha-D-glucosamine(2-) + Undecaprenyl phosphate -> UMP + Undecaprenyl diphospho N-acetyl-glucosamine  (cytosol)
   MetaNetX MNXR81467

5. Minor teichoic acid synthesis (n=30)
   H2O + 30 UDP-N-acetyl-D-galactosamine(2-) + 30 UDPglucose <-> minor teichoic acid (acetylgalactosamine glucose phosphate, n=30) + 30 UDP + 30 UMP  (cytosol)
   MetaNetX MNXR84311

6. phospho-N-acetylmuramoyl-pentapeptide-transferase (gamma-glutamate), EC 2.7.8.13
   UDP-N-acetylmuramoyl-L-alanyl-gamma-D-glutamyl-L-lysyl-D-alanyl-D-alanine + Undecaprenyl phosphate -> Undecaprenyl-diphospho-N-acetylmuramoyl-L-alanyl-gamma-D-glutamyl-L-lysyl-D-alanyl-D-alanine + UMP  (cytosol)
   Genes: KQW_RS0105640
   MetaNetX MNXR55822

7. UDP-N-acetylglucosamine-N-acetylmuramyl-(pentapeptide)pyrophosphoryl-undecaprenol N-acetylglucosamine transferase, EC 2.4.1.227
   Undecaprenyl-diphospho-N-acetylmuramoyl-L-alanyl-gamma-D-glutamyl-L-lysyl-D-alanyl-D-alanine + UDP-N-acetyl-alpha-D-glucosamine(2-) -> H+ + Undecaprenyl-diphospho-N-acetylmuramoyl-(N-acetylglucosamine)-L-alanyl-gamma-D-glutamyl-L-lysyl-D-alanyl-D-alanine + UDP  (cytosol)
   Genes: KQW_RS0101785
   MetaNetX MNXR55984

8. glutamine synthetase (uaaGgla), EC 6.3.1.2
   ATP + Ammonium + Undecaprenyl-diphospho-N-acetylmuramoyl-(N-acetylglucosamine)-L-alanyl-gamma-D-glutamyl-L-lysyl-D-alanyl-D-alanine -> ADP + H+ + phosphate + Undecaprenyl-diphospho-N-acetylmuramoyl-(N-acetylglucosamine)-L-alanyl-D-isoglutaminyl-L-lysyl-D-alanyl-D-alanine  (cytosol)
   Genes: KQW_RS0107425
   MetaNetX MNXR83020

9. phospho-N-acetylmuramoyl-pentapeptide-transferase (meso-2,6-diaminopimelate), EC 2.7.8.13
   Undecaprenyl phosphate + UDP-N-acetylmuramoyl-L-alanyl-D-glutamyl-meso-2,6-diaminopimeloyl-D-alanyl-D-alanine -> Undecaprenyl-diphospho-N-acetylmuramoyl-L-alanyl-D-glutamyl-meso-2,6-diaminopimeloyl-D-alanyl-D-alanine + UMP  (cytosol)
   Genes: KQW_RS0105640
   MetaNetX MNXR4101

10. UDP-N-acetylglucosamine-N-acetylmuramyl-(pentapeptide)pyrophosphoryl-undecaprenol N-acetylglucosamine transferase, EC 2.4.1.227
   UDP-N-acetyl-alpha-D-glucosamine(2-) + Undecaprenyl-diphospho-N-acetylmuramoyl-L-alanyl-D-glutamyl-meso-2,6-diaminopimeloyl-D-alanyl-D-alanine -> H+ + Undecaprenyl-diphospho-N-acetylmuramoyl-(N-acetylglucosamine)-L-ala-D-glu-meso-2,6-diaminopimeloyl-D-ala-D-ala + UDP  (cytosol)
   Genes: KQW_RS0101785
   MetaNetX MNXR55985

11. glutamine synthetase (uaagmda), EC 6.3.1.2
   ATP + Ammonium + Undecaprenyl-diphospho-N-acetylmuramoyl-(N-acetylglucosamine)-L-ala-D-glu-meso-2,6-diaminopimeloyl-D-ala-D-ala -> ADP + H+ + phosphate + Undecaprenyl-diphospho-N-acetylmuramoyl-(N-acetylglucosamine)-L-alanyl-D-glutaminyl-meso-2,6-diaminopimeloyl-D-alanyl-D-alanine  (cytosol)
   Genes: KQW_RS0107425
   MetaNetX MNXR83021

12. Peptidoglycan subunit synthesis
   Peptidoglycan polymer (n-1 subunits) + H+ + Undecaprenyl-diphospho-N-acetylmuramoyl-(N-acetylglucosamine)-L-ala-D-glu-meso-2,6-diaminopimeloyl-D-ala-D-ala -> Peptidoglycan polymer (n subunits) + CO2 + Undecaprenyl diphosphate  (cytosol)
   Genes: KQW_RS0108800 or KQW_RS0107230 or KQW_RS0105925
   MetaNetX MNXR67415

13. undecaprenyl-diphosphatase, EC 3.6.1.27
   H2O + Undecaprenyl diphosphate -> H+ + phosphate + Undecaprenyl phosphate  (cytosol)
   MetaNetX MNXR55989

14. Teichoic acid glucose substituted export
   Peptidoglycan polymer (n-1 subunits) + Prenol-45n teichoic acid-glucose substituted <-> glycerol teichoic acid (n=45), linked, glucose substituted + Undecaprenyl phosphate  (cytosol)
   MetaNetX MNXR28653

15. Teichoic acid unsubstituted export
   Peptidoglycan polymer (n-1 subunits) + Prenol-45n teichoic acid <-> glycerol teichoic acid (n=45), linked, unsubstituted + Undecaprenyl phosphate  (cytosol)
   MetaNetX MNXR28652

16. Polyglycerol-phosphate alpha-glucosyltransferase
   Prenol-45n teichoic acid + 45 UDPglucose <-> 45 H+ + Prenol-45n teichoic acid-glucose substituted + 45 UDP  (cytosol)
   MetaNetX MNXR80491

17. glucosamine-1-phosphate N-acetyltransferase, EC 2.3.1.157
   Acetyl-CoA + D-Glucosamine 1-phosphate -> N-Acetyl-D-glucosamine 1-phosphate + CoA + H+  (cytosol)
   Genes: 1089299.3.1759_5_4.peg
   MetaNetX MNXR2417

18. glutamine synthetase (uaaAgld), EC 6.3.1.2
   ATP + Ammonium + Undecaprenyl-diphospho-N-acetylmuramoyl-(N-acetylglucosamine)-L-alanyl-D-glutamyl-L-lysyl-D-alanyl-D-alanine -> ADP + H+ + phosphate + Undecaprenyl-diphospho-N-acetylmuramoyl-(N-acetylglucosamine)-L-alanyl-D-glutaminyl-L-lysyl-D-alanyl-D-alanine  (cytosol)
   Genes: KQW_RS0107425
   MetaNetX MNXR83019

19. Hexadecanoyl(palmitoyl)-glycerol-3-phosphate O-acyltransferase
   Glycerol 3-phosphate + fa6coa,Iso-C16:0 CoA Isohexadecanoyl-CoA <-> 1-hexadecanoyl-sn-glycerol 3-phosphate + CoA  (cytosol)
   Genes: KQW_RS0100295 and KQW_RS0109850
   MetaNetX MNXR80496

20. isoheptadecanoyl-UDP-glucosyltransferase (monoglucosyl)
   1,2-Diisoheptadecanoyl-sn-glycerol + UDPglucose <-> H+ + Monoglucosyl-1,2 diisoheptadecanoylglycerol + UDP  (cytosol)
   MetaNetX MNXR80528

21. isoheptadecanoyl-UDP-glucosyltransferase (diglucosyl)
   Monoglucosyl-1,2 diisoheptadecanoylglycerol + UDPglucose <-> Diglucosyl-1,2 diisoheptadecanoylglycerol + H+ + UDP  (cytosol)
   MetaNetX MNXR80519

22. isoheptadecanoyl-lipoteichoic acid synthesis (n=24), linked, unsubstituted, EC 2.7.8.12
   24 CDPglycerol + Diglucosyl-1,2 diisoheptadecanoylglycerol <-> 24 CMP + 24 H+ + Isoheptadecanoyllipoteichoic acid (n=24), linked, unsubstituted  (cytosol)
   MetaNetX MNXR28749

23. Isoheptadecanoyl-lipoteichoic acid synthesis n=24 linked glucose substituted
   Isoheptadecanoyllipoteichoic acid (n=24), linked, unsubstituted + 24 UDPglucose <-> 24 H+ + Isoheptadecanoyllipoteichoic acid (n=24), linked, glucose substituted + 24 UDP  (cytosol)
   MetaNetX MNXR80537

24. Isoheptadecanoyl-lipoteichoic acid synthesis n=24 unlinked D-alanine substituted
   24 D-alanine + 24 ATP + Isoheptadecanoyllipoteichoic acid (n=24), linked, unsubstituted -> 24 AMP + 24 H2O + Isoheptadecanoyllipoteichoic acid (n=24), linked, D-alanine substituted + 24 Diphosphate  (cytosol)
   Genes: KQW_RS0100450
   MetaNetX MNXR28776

25. isoheptadecanoyl-lipoteichoic acid synthesis (n=24), linked, N-acetylglucosamine substituted, EC 2.7.8.-
   Isoheptadecanoyllipoteichoic acid (n=24), linked, unsubstituted + 24 UDP-N-acetyl-alpha-D-glucosamine(2-) <-> 24 H+ + Isoheptadecanoyllipoteichoic acid (n=24), linked, N-acetyl-D-glucosamine + 24 UDP  (cytosol)
   MetaNetX MNXR67457

26. phosphoglucosamine mutase, EC 5.4.2.10
   D-Glucosamine 1-phosphate <-> D-Glucosamine 6-phosphate  (cytosol)
   Genes: 1089299.3.1244_3.peg
   MetaNetX MNXR4183

27. Stearoyl-glycerol-3-phosphate O-acyltransferase
   Glycerol 3-phosphate + Stearoyl-CoA (n-C18:0CoA) -> 1-octadecanoyl-sn-glycerol 3-phosphate + CoA  (cytosol)
   Genes: KQW_RS0100295 and KQW_RS0109850
   MetaNetX MNXR92341

28. Stearoyl-UDP-glucosyltransferase monoglucosyl
   1,2-Diacyl-sn-glycerol (dioctadecanoyl, n-C18:0) + UDPglucose -> H+ + Monoglucosyl-1,2 distearoylglycerol + UDP  (cytosol)
   MetaNetX MNXR94335

29. Stearoyl-UDP-glucosyltransferase diglucosyl
   Monoglucosyl-1,2 distearoylglycerol + UDPglucose -> Diglucosyl-1,2 distearoylglycerol + H+ + UDP  (cytosol)
   MetaNetX MNXR80518

30. stearoyl-lipoteichoic acid synthesis (n=24), linked, unsubstituted, EC 2.7.8.12
   24 CDPglycerol + Diglucosyl-1,2 distearoylglycerol <-> 24 CMP + 24 H+ + Stearoyllipoteichoic acid (n=24), linked, unsubstituted  (cytosol)
   MetaNetX MNXR28748

31. Stearoyl-lipoteichoic acsd synthesis n=24 linked glucose substituted
   Stearoyllipoteichoic acid (n=24), linked, unsubstituted + 24 UDPglucose <-> 24 H+ + Stearoyllipoteichoic acid (n=24), linked, glucose substituted + 24 UDP  (cytosol)
   MetaNetX MNXR80536

32. Stearoyl-lipoteichoic acid synthesis n=24 unlinked D-alanine substituted
   24 D-alanine + 24 ATP + Stearoyllipoteichoic acid (n=24), linked, unsubstituted -> 24 AMP + 24 H2O + 24 Diphosphate + Stearoyllipoteichoic acid (n=24), linked, D-alanine substituted  (cytosol)
   Genes: KQW_RS0100450
   MetaNetX MNXR28775

33. stearoyl-lipoteichoic acid synthesis (n=24), linked, N-acetylglucosamine substituted, EC 2.7.8.-
   Stearoyllipoteichoic acid (n=24), linked, unsubstituted + 24 UDP-N-acetyl-alpha-D-glucosamine(2-) <-> 24 H+ + Stearoyllipoteichoic acid (n=24), linked, N-acetyl-D-glucosamine + 24 UDP  (cytosol)
   MetaNetX MNXR67456

34. Tetradecanoyl-CoA(myristoyl)-glycerol-3-phosphate O-acyltransferase
   Glycerol 3-phosphate + Tetradecanoyl-CoA (n-C14:0CoA) <-> 1-tetradecanoyl-sn-glycerol 3-phosphate + CoA  (cytosol)
   Genes: KQW_RS0109850 and KQW_RS0100295
   MetaNetX MNXR28660

35. anteisoheptadecanoyl-lipoteichoic acid synthesis (n=24), linked, unsubstituted, EC 2.7.8.12
   24 CDPglycerol + Diglucosyl-1,2 dianteisoheptadecanoylglycerol <-> Anteisoheptadecanoyllipoteichoic acid (n=24), linked, unsubstituted + 24 CMP + 24 H+  (cytosol)
   MetaNetX MNXR28750

36. Anteisoheptadecanoyl-lipoteichoic acid synthesis n=24 linked glucose substituted
   Anteisoheptadecanoyllipoteichoic acid (n=24), linked, unsubstituted + 24 UDPglucose <-> Anteisoheptadecanoyllipoteichoic acid (n=24), linked, glucose substituted + 24 H+ + 24 UDP  (cytosol)
   MetaNetX MNXR80538

37. Anteisoheptadecanoyl-lipoteichoic acid synthesis n=24 unlinked D-alanine substituted
   Anteisoheptadecanoyllipoteichoic acid (n=24), linked, unsubstituted + 24 D-alanine + 24 ATP -> Anteisoheptadecanoyllipoteichoic acid (n=24), linked, D-alanine substituted + 24 AMP + 24 H2O + 24 Diphosphate  (cytosol)
   Genes: KQW_RS0100450
   MetaNetX MNXR28777

38. anteisoheptadecanoyl-lipoteichoic acid synthesis (n=24), linked, N-acetylglucosamine substituted, EC 2.7.8.-
   Anteisoheptadecanoyllipoteichoic acid (n=24), linked, unsubstituted + 24 UDP-N-acetyl-alpha-D-glucosamine(2-) <-> Anteisoheptadecanoyllipoteichoic acid (n=24), linked, N-acetyl-D-glucosamine + 24 H+ + 24 UDP  (cytosol)
   MetaNetX MNXR67458

39. Myristoyl-lipoteichoic acid synthesis n=24 unlinked D-alanine substituted
   24 D-alanine + 24 ATP + Myristoyllipoteichoic acid (n=24), linked, unsubstituted -> 24 AMP + 24 H2O + Myristoyllipoteichoic acid (n=24), linked, D-alanine substituted + 24 Diphosphate  (cytosol)
   Genes: KQW_RS0100450
   MetaNetX MNXR94336

40. Palmitoyl-lipoteichoic acid synthesis n=24 unlinked D-alanine substituted
   24 D-alanine + 24 ATP + Palmitoyllipoteichoic acid (n=24), linked, unsubstituted -> 24 AMP + 24 H2O + Palmitoyllipoteichoic acid (n=24), linked, D-alanine substituted + 24 Diphosphate  (cytosol)
   Genes: KQW_RS0100450
   MetaNetX MNXR28773

41. Anteisopentadecanoyl-lipoteichoic acid synthesis n=24 unlinked D-alanine substituted
   Anteisopentadecanoyllipoteichoic acid (n=24), linked, unsubstituted + 24 D-alanine + 24 ATP -> Anteisopentadecanoyllipoteichoic acid (n=24), linked, D-alanine substituted + 24 AMP + 24 H2O + 24 Diphosphate  (cytosol)
   Genes: KQW_RS0100450
   MetaNetX MNXR80543

42. Isotetradecanoyl-lipoteichoic acid synthesis n=24 unlinked D-alanine substituted
   24 D-alanine + 24 ATP + Isotetradecanoyllipoteichoic acid (n=24), linked, unsubstituted -> 24 AMP + 24 H2O + Isotetradecanoyllipoteichoic acid (n=24), linked, D-alanine substituted + 24 Diphosphate  (cytosol)
   Genes: KQW_RS0100450
   MetaNetX MNXR28778

43. Isopentadecanoyl-lipoteichoic acid synthesis n=24 unlinked D-alanine substituted
   24 D-alanine + 24 ATP + Isopentadecanoyllipoteichoic acid (n=24), linked, unsubstituted -> 24 AMP + 24 H2O + Isopentadecanoyllipoteichoic acid (n=24), linked, D-alanine substituted + 24 Diphosphate  (cytosol)
   Genes: KQW_RS0100450
   MetaNetX MNXR28779

44. Isohexadecanoyl-lipoteichoic acid synthesis n=24 unlinked D-alanine substituted
   24 D-alanine + 24 ATP + Isohexadecanoyllipoteichoic acid (n=24), linked, unsubstituted -> 24 AMP + 24 H2O + Isohexadecanoyllipoteichoic acid (n=24), linked, D-alanine substituted + 24 Diphosphate  (cytosol)
   Genes: KQW_RS0100450
   MetaNetX MNXR28781

45. UDP-N-acetylenolpyruvoylglucosamine reductase, EC 1.1.1.158
   H+ + NADPH + UDP-N-acetyl-3-O-(1-carboxyvinyl)-D-glucosamine -> NADP+ + UDP-N-acetylmuramate  (cytosol)
   Genes: KQW_RS0107640
   MetaNetX MNXR55988

46. UDP-N-acetylmuramoyl-L-alanine synthetase, EC 6.3.2.8
   L-alanine + ATP + UDP-N-acetylmuramate -> ADP + H+ + phosphate + UDP-N-acetylmuramoyl-L-alanine  (cytosol)
   Genes: KQW_RS0106365
   MetaNetX MNXR55986

47. UDP-N-acetylmuramoyl-L-alanyl-D-glutamate synthetase, EC 6.3.2.9
   ATP + D-Glutamate + UDP-N-acetylmuramoyl-L-alanine -> ADP + H+ + phosphate + UDP-N-acetylmuramoyl-L-alanyl-D-glutamate  (cytosol)
   Genes: KQW_RS0101780
   MetaNetX MNXR5205

48. UDP-N-acetylmuramoyl-L-alanyl-D-glutamyl-meso-2,6-diaminopimelate synthetase, EC 6.3.2.13
   meso-2,6-Diaminoheptanedioate + ATP + UDP-N-acetylmuramoyl-L-alanyl-D-glutamate -> ADP + H+ + phosphate + UDP-N-acetylmuramoyl-L-alanyl-D-gamma-glutamyl-meso-2,6-diaminopimelate  (cytosol)
   MetaNetX MNXR5186

49. UDP-N-acetylmuramoyl-L-alanyl-D-glutamyl-meso-2,6-diaminopimeloyl-D-alanyl-D-alanine synthetase, EC 6.3.2.15
   D-Alanyl-D-alanine + ATP + UDP-N-acetylmuramoyl-L-alanyl-D-gamma-glutamyl-meso-2,6-diaminopimelate -> ADP + H+ + phosphate + UDP-N-acetylmuramoyl-L-alanyl-D-glutamyl-meso-2,6-diaminopimeloyl-D-alanyl-D-alanine  (cytosol)
   MetaNetX MNXR5251

50. Undecaprenyl diphosphate synthase, EC 2.5.1.31
   Farnesyl diphosphate + 8 Isopentenyl diphosphate -> 8 Diphosphate + Undecaprenyl diphosphate  (cytosol)
   Genes: KQW_RS0103130
   MetaNetX MNXR55990

51. URFGTT, EC 2.1.1.-
   2-Octaprenyl-6-methoxy-1,4-benzoquinone + S-Adenosyl-L-methionine -> 2-Octaprenyl-3-methyl-6-methoxy-1,4-benzoquinone + S-Adenosyl-L-homocysteine + H+  (cytosol)
   MetaNetX MNXR56039

Subsystem: Cell wall biosynthesis